Glycine, serine and threonine metabolism - Pseudomonas aeruginosa RP73
KEGG pathway prp00260
Organism: Pseudomonas aeruginosa RP73 (Prokaryotes > Bacteria > other Gammaproteobacteria > Pseudomonas)
Genes are placed on KEGG's reference pathway by orthology. The organism may not use every step.
Class: Metabolism > Amino acid metabolism

Serine is derived from 3-phospho-D-glycerate, an intermediate of glycolysis, and glycine is derived from serine. Threonine is an essential amino acid, which animals cannot synthesize. In bacteria and plants, threonine is derived from aspartate.

## Betaine degradation, bacteria, betaine => pyruvate (module M00975, complete in this genome)
(1) Betaine => N,N-Dimethylglycine. Betaine + NADH + H+ + Oxygen <=> N,N-Dimethylglycine + NAD+ + Formaldehyde + H2O (R13016, EC 1.14.13.251). Catalysed by glycine betaine monooxygenase A: M062_28505; glycine betaine monooxygenase B: M062_28510.
(2) N,N-Dimethylglycine => Sarcosine. N,N-Dimethylglycine + 2 Oxidized ferredoxin + H2O <=> Sarcosine + Formaldehyde + 2 Reduced ferredoxin + 2 H+ (R13028, EC 1.5.7.3). Catalysed by N,N-dimethylglycine/sarcosine dehydrogenase: M062_28440; N,N-dimethylglycine/sarcosine dehydrogenase ferredoxin subunit: M062_28445; N,N-dimethylglycine/sarcosine catabolism electron transfer flavoprotein subunit alpha: M062_28450; N,N-dimethylglycine/sarcosine catabolism electron transfer flavoprotein subunit beta: M062_28455.
(3) Sarcosine => Glycine. Sarcosine + H2O + Oxygen <=> Glycine + Formaldehyde + Hydrogen peroxide (R00610, EC 1.5.3.1). Catalysed by sarcosine oxidase, subunit alpha: M062_28545; sarcosine oxidase, subunit beta: M062_28535; sarcosine oxidase, subunit delta: M062_28540; sarcosine oxidase, subunit gamma: M062_28550. Alternatively: Sarcosine + Tetrahydrofolate + Oxygen <=> Glycine + 5,10-Methylenetetrahydrofolate + Hydrogen peroxide (R12967, EC 1.5.3.24). Catalysed by sarcosine oxidase, subunit alpha: M062_28545; sarcosine oxidase, subunit beta: M062_28535; sarcosine oxidase, subunit delta: M062_28540; sarcosine oxidase, subunit gamma: M062_28550. Alternatively: Sarcosine + 2 Oxidized ferredoxin + H2O <=> Glycine + Formaldehyde + 2 Reduced ferredoxin + 2 H+ (R13029, EC 1.5.7.3). Catalysed by N,N-dimethylglycine/sarcosine dehydrogenase: M062_28440; N,N-dimethylglycine/sarcosine dehydrogenase ferredoxin subunit: M062_28445; N,N-dimethylglycine/sarcosine catabolism electron transfer flavoprotein subunit alpha: M062_28450; N,N-dimethylglycine/sarcosine catabolism electron transfer flavoprotein subunit beta: M062_28455.
(4) Glycine <=> L-Serine. 5,10-Methylenetetrahydrofolate + Glycine + H2O <=> Tetrahydrofolate + L-Serine (R00945, EC 2.1.2.1). Catalysed by glycine hydroxymethyltransferase: glyA (M062_12755), glyA (M062_24230), glyA (M062_28530).
(5) L-Serine => Pyruvate. L-Serine <=> Pyruvate + Ammonia (R00220, EC 4.3.1.17, 4.3.1.19). Catalysed by L-serine dehydratase: M062_12750, M062_28345; threonine dehydratase: M062_01650, M062_04140, M062_07200.

## Threonine biosynthesis, aspartate => homoserine => threonine (module M00018, complete in this genome)
(1) L-Aspartate => 4-Phospho-L-aspartate. ATP + L-Aspartate <=> ADP + 4-Phospho-L-aspartate (R00480, EC 2.7.2.4). Catalysed by aspartate kinase: M062_04410.
(2) 4-Phospho-L-aspartate => L-Aspartate 4-semialdehyde. L-Aspartate 4-semialdehyde + Orthophosphate + NADP+ <=> 4-Phospho-L-aspartate + NADPH + H+ (R02291, EC 1.2.1.11). Catalysed by aspartate-semialdehyde dehydrogenase: M062_16660.
(3) L-Aspartate 4-semialdehyde <=> L-Homoserine. L-Homoserine + NAD+ <=> L-Aspartate 4-semialdehyde + NADH + H+ (R01773, EC 1.1.1.3). Catalysed by homoserine dehydrogenase: M062_19755. Alternatively: L-Homoserine + NADP+ <=> L-Aspartate 4-semialdehyde + NADPH + H+ (R01775, EC 1.1.1.3). Catalysed by homoserine dehydrogenase: M062_19755.
(4) L-Homoserine => O-Phospho-L-homoserine. ATP + L-Homoserine <=> ADP + O-Phospho-L-homoserine (R01771, EC 2.7.1.39). Catalysed by phosphoserine / homoserine phosphotransferase: thrH (M062_09165); homoserine kinase type II: M062_28940.
(5) O-Phospho-L-homoserine => L-Threonine. O-Phospho-L-homoserine + H2O <=> L-Threonine + Orthophosphate (R01466, EC 4.2.3.1). Catalysed by threonine synthase: M062_19750.

## Serine biosynthesis, glycerate-3P => serine (module M00020, complete in this genome)
(1) 3-Phospho-D-glycerate <=> 3-Phosphonooxypyruvate. 3-Phospho-D-glycerate + NAD+ <=> 3-Phosphonooxypyruvate + NADH + H+ (R01513, EC 1.1.1.95). Catalysed by D-3-phosphoglycerate dehydrogenase / 2-oxoglutarate reductase: M062_01570.
(2) 3-Phosphonooxypyruvate <=> O-Phospho-L-serine. O-Phospho-L-serine + 2-Oxoglutarate <=> 3-Phosphonooxypyruvate + L-Glutamate (R04173, EC 2.6.1.52). Catalysed by phosphoserine aminotransferase: M062_16915.
(3) O-Phospho-L-serine => L-Serine. O-Phospho-L-serine + H2O <=> L-Serine + Orthophosphate (R00582, EC 3.1.3.3). Catalysed by phosphoserine phosphatase: M062_26155; phosphoserine / homoserine phosphotransferase: thrH.

## Betaine biosynthesis, choline => betaine (module M00555, complete in this genome)
(1) Choline => Betaine aldehyde. Choline + Acceptor <=> Betaine aldehyde + Reduced acceptor (R01025, EC 1.1.99.1). Catalysed by choline dehydrogenase: M062_28310.
(2) Betaine aldehyde => Betaine. Betaine aldehyde + NAD+ + H2O <=> Betaine + NADH + 2 H+ (R02565, EC 1.2.1.8). Catalysed by betaine-aldehyde dehydrogenase: M062_28315. Alternatively: Betaine aldehyde + NADP+ + H2O <=> Betaine + NADPH + 2 H+ (R02566, EC 1.2.1.8). Catalysed by betaine-aldehyde dehydrogenase: M062_28315.

## Glycine cleavage system (module M00621, complete in this genome)
(1) Glycine + Lipoylprotein <=> [Protein]-S8-aminomethyldihydrolipoyllysine + CO2 (R03425, EC 1.4.4.2). Catalysed by glycine cleavage system P protein (glycine dehydrogenase): M062_12760, M062_27485.
(2) [Protein]-S8-aminomethyldihydrolipoyllysine + Tetrahydrofolate <=> Dihydrolipoylprotein + 5,10-Methylenetetrahydrofolate + Ammonia (R04125, EC 2.1.2.10). Catalysed by glycine cleavage system T protein (aminomethyltransferase): gcvT (M062_12745), gcvT (M062_27495).
(3) Dihydrolipoylprotein => Lipoylprotein. Dihydrolipoylprotein + NAD+ <=> Lipoylprotein + NADH + H+ (R03815, EC 1.8.1.4). Catalysed by dihydrolipoyl dehydrogenase: M062_08470, M062_11770, M062_25490.
(4) From the substrate of step 2: Glycine + Tetrahydrofolate => Ammonia + 5,10-Methylenetetrahydrofolate. Glycine + Tetrahydrofolate + NAD+ <=> 5,10-Methylenetetrahydrofolate + Ammonia + CO2 + NADH + H+ (R01221, EC 1.4.1.27). Catalysed by glycine cleavage system P protein (glycine dehydrogenase): M062_12760, M062_27485; dihydrolipoyl dehydrogenase: M062_08470, M062_11770, M062_25490; glycine cleavage system T protein (aminomethyltransferase): gcvT; glycine cleavage system H protein: M062_12765, M062_25280, M062_27490.

## Cysteine biosynthesis, homocysteine + serine => cysteine (module M00338, complete in this genome)
(1) L-Serine + L-Homocysteine => L-Cystathionine. L-Serine + L-Homocysteine <=> L-Cystathionine + H2O (R01290, EC 4.2.1.22). Catalysed by cystathionine beta-synthase: M062_02005.
(2) L-Cystathionine <=> L-Cysteine. L-Cystathionine + H2O <=> L-Cysteine + Ammonia + 2-Oxobutanoate (R01001, EC 4.4.1.1). Catalysed by cystathionine gamma-lyase: M062_02010.

## Further reactions
  L-Aspartate 4-semialdehyde => L-2,4-Diaminobutanoate. L-Glutamate + L-Aspartate 4-semialdehyde <=> 2-Oxoglutarate + L-2,4-Diaminobutanoate (R06977, EC 2.6.1.76). Catalysed by diaminobutyrate-2-oxoglutarate transaminase: M062_11565, M062_12590.
  L-Threonine <=> Glycine. L-Threonine <=> Glycine + Acetaldehyde (R00751, EC 4.1.2.48). Catalysed by threonine aldolase: M062_04400, M062_28520.
  Aminoacetone => Methylglyoxal. Aminoacetone + H2O + Oxygen <=> Methylglyoxal + Ammonia + Hydrogen peroxide (R02529, EC 1.4.3.4). Catalysed by monoamine oxidase: M062_02115.
  Glycine <=> L-Allothreonine. L-Allothreonine <=> Glycine + Acetaldehyde (R06171, EC 4.1.2.48). Catalysed by threonine aldolase: M062_04400, M062_28520.
  L-Threonine => 2-Oxobutanoate. L-Threonine <=> 2-Oxobutanoate + Ammonia (R00996, EC 4.3.1.19). Catalysed by threonine dehydratase: M062_01650, M062_04140, M062_07200.
  D-Serine <=> Pyruvate. D-Serine <=> Pyruvate + Ammonia (R00221, EC 4.3.1.18). Catalysed by D-serine dehydratase: M062_17925.
  L-Serine => L-Cysteine. L-Serine + Hydrogen sulfide <=> L-Cysteine + H2O (R00891, EC 4.2.1.22). Catalysed by cystathionine beta-synthase: M062_02005.
  L-Serine => Phosphatidylserine. CDP-diacylglycerol + L-Serine <=> CMP + Phosphatidylserine (R01800, EC 2.7.8.8). Catalysed by CDP-diacylglycerol---serine O-phosphatidyltransferase: M062_24745.
  L-Serine => L-Tryptophan. L-Serine + Indoleglycerol phosphate <=> L-Tryptophan + D-Glyceraldehyde 3-phosphate + H2O (R02722, EC 4.2.1.20). Catalysed by tryptophan synthase alpha chain: trpA (M062_00175); tryptophan synthase beta chain: M062_00180.
  D-Glycerate <=> Hydroxypyruvate. D-Glycerate + NAD+ <=> Hydroxypyruvate + NADH + H+ (R01388, EC 1.1.1.29, 1.1.1.81). Catalysed by glycerate dehydrogenase: M062_24360; glyoxylate/hydroxypyruvate/2-ketogluconate reductase: M062_20615.
  D-Glycerate <=> Hydroxypyruvate. D-Glycerate + NADP+ <=> Hydroxypyruvate + NADPH + H+ (R01392, EC 1.1.1.79, 1.1.1.81). Catalysed by glyoxylate/hydroxypyruvate/2-ketogluconate reductase: M062_20615.
  D-Glycerate => 2-Phospho-D-glycerate. D-Glycerate + ATP <=> 2-Phospho-D-glycerate + ADP (R08572, EC 2.7.1.165). Catalysed by glycerate 2-kinase: M062_05730; glycerate 2-kinase: M062_08020.
  2-Phospho-D-glycerate <=> 3-Phospho-D-glycerate (R01518, EC 5.4.2.12). Catalysed by 2,3-bisphosphoglycerate-independent phosphoglycerate mutase: M062_27000.

## Compounds on the reference map, across all species
CO2; Ammonia; Pyruvate; Glycine; Glyoxylate; L-Aspartate; L-Serine; L-Tryptophan; L-Cysteine; Tetrahydrofolate; 2-Oxobutanoate; Choline; 5,10-Methylenetetrahydrofolate; Hydroxypyruvate; L-Threonine; 3-Phospho-D-glycerate; Sarcosine; D-Glycerate; L-Homoserine; Creatine; 5-Aminolevulinate; L-Aspartate 4-semialdehyde; Methylglyoxal; Betaine aldehyde; Guanidinoacetate; 2-Phospho-D-glycerate; Betaine; D-Serine; 1,3-Diaminopropane; O-Phospho-L-serine; N,N-Dimethylglycine; O-Phospho-L-homoserine; [Protein]-S8-aminomethyldihydrolipoyllysine; Aminoacetone; Lipoylprotein; L-Cystathionine; Phosphatidylserine; Dihydrolipoylprotein; 4-Phospho-L-aspartate; (R)-1-Aminopropan-2-ol; 3-Phosphonooxypyruvate; L-2,4-Diaminobutanoate; L-2-Amino-3-oxobutanoic acid; L-Allothreonine; Ectoine; N(gamma)-Acetyldiaminobutyrate; 5-Hydroxyectoine; N(alpha)-Acetyl-L-2,4-diaminobutyrate

## Modules complete in this genome
  Serine biosynthesis, glycerate-3P => serine (M00020)
  Cysteine biosynthesis, homocysteine + serine => cysteine (M00338)
  Threonine biosynthesis, aspartate => homoserine => threonine (M00018)
  Betaine biosynthesis, choline => betaine (M00555)
  Glycine cleavage system (M00621)
  Betaine degradation, bacteria, betaine => pyruvate (M00975)

## Related pathways
  Glycolysis / Gluconeogenesis; Citrate cycle (TCA cycle); Purine metabolism; Alanine, aspartate and glutamate metabolism; Cysteine and methionine metabolism; Valine, leucine and isoleucine biosynthesis; Lysine biosynthesis; Arginine and proline metabolism; Cyanoamino acid metabolism; D-Amino acid metabolism; Glycerophospholipid metabolism; Sphingolipid metabolism; Pyruvate metabolism; Glyoxylate and dicarboxylate metabolism; Propanoate metabolism; Methane metabolism; Porphyrin metabolism; Sulfur metabolism
